Gut microbiome atlas model msp_0014: Sphingolipid metabolism
Organism: Eisenbergiella tayi (metagenomic species pangenome msp_0014)
7 reactions.
The model file names no subsystems; reactions are grouped by the subsystem or pathway that their identifiers have in BiGG, VMH, KEGG or MetaCyc, so a group may be only a fragment of its pathway.

- NADPH + H+ + 3-Dehydrosphinganine => NADP + Sphinganine in the cytosol. Sphinganine:NADP+ 3-oxidoreductase (EC 1.1.1.102), no gene assigned.
- H2O + LacCer => beta D-Galactose + Glucocerebroside in the cytosol. beta-D-Galactosyl-1,4-beta-D-glucosylceramide galactohydrolase (EC 3.2.1.23), no gene assigned.
- H2O + Glucocerebroside => D-Glucose + Ceramide in the cytosol. D-Glucosyl-N-acylsphingosine glucohydrolase (EC 3.2.1.45), no gene assigned.
- H2O + GM4 => Neu5Ac + Cerebroside in the cytosol. Acylneuraminyl hydrolase (EC 3.2.1.18), no gene assigned.
- H2O + Sulfatide => Sulfate + H+ + Cerebroside in the cytosol. Sulfatide sulfohydrolase (EC 3.1.6.1, 3.1.6.8), no gene assigned.
- H2O + LacCer => Galactose + Glucocerebroside in the cytosol. beta-D-Galactosyl-1,4-beta-D-glucosylceramide galactohydrolase (EC 3.2.1.23), no gene assigned.
- H2O + Digalactosylceramide => Galactose + Cerebroside in the cytosol. Digalactosylceramide galactohydrolase (EC 3.2.1.22), no gene assigned.